One subsystem of m9-EX_glc_e:7.44Context_Model (extrevaro/e-merlin), a genome-scale metabolic model of Pseudomonas putida KT2440: 22 reactions and 33 genes.
The model file names no subsystems; reactions are grouped by the subsystem or pathway that their identifiers have in BiGG, VMH, KEGG or MetaCyc, so a group may be only a fragment of its pathway.

1. CHOLINE-SULFATASE-RXN, EC 3.1.6.6
   Choline sulfate + H2O -> Choline C5H14NO + H+ + Sulfate  (cytosol)
   Genes: PP_0077

2. Creatinase
   Creatine cytosol + H2O -> Sarcosine C3H7NO2 + Urea CH4N2O  (cytosol)
   Genes: PP_3667

3. Carnitine 3 dehydrogenase
   L-Carnitine + NAD+ -> 3 dehydrocarnitine + H+ + NADH  (cytosol)
   Genes: PP_0302

4. Creatinine iminohydrolase
   Creatinine + H2O + H+ -> N Methylhydantoin + Ammonium  (cytosol)
   Genes: PP_3189

5. N methylhydantoinase  ATP hydrolysing
   ATP C10H12N5O13P3 + 2 H2O + N Methylhydantoin -> N Carbamoylsarcosine + ADP C10H12N5O10P2 + 2 H+ + Phosphate  (cytosol)
   Genes: PP_3514 and PP_3515

6. N carbamoylsarcosine amidohydrolase
   N Carbamoylsarcosine + H2O + 2 H+ -> CO2 + Ammonium + Sarcosine C3H7NO2  (cytosol)
   Genes: PP_3941

7. Glycine betaine CoA C acetyltransferase
   CoA + 3 dehydrocarnitine coenzyme A <-> Acetyl-CoA + Glycine betaine coenzyme A  (cytosol)
   Genes: PP_0303 or PP_2051 or PP_4636

8. Glycine betaine CoA thioesterase
   Glycine betaine coenzyme A + H2O -> CoA + Glycine betaine + H+  (cytosol)
   Genes: PP_0301

9. Glycine betaine demethylase
   Glycine betaine + H2O + O2 -> N,N-Dimethylglycine + Formaldehyde + Hydrogen peroxide  (cytosol)
   Genes: PP_0310 and PP_0311

10. Putrescine Transaminase  pyruvate
   Putrescine + Pyruvate -> 4-Aminobutanal + L-Alanine  (cytosol)
   Genes: PP_2180 or PP_5182

11. Betaine-aldehyde dehydrogenase, EC 1.2.1.8
   Betaine aldehyde + H2O + NADP+ -> Glycine betaine + 2 H+ + NADPH  (cytosol)
   Genes: PP_5063

12. Gamma glutamyl delta amino valeric acid hydrolase
   Gamma glutamyl gamma delta Aminovalerate acid + H2O -> 5-Aminopentanoate + L-Glutamate  (cytosol)
   Genes: PP_1842 or PP_2179 or PP_3598 or PP_5298

13. Gamma glutamyl cadaverine synthase
   1,5-Diaminopentane + ATP C10H12N5O13P3 + L-Glutamate -> ADP C10H12N5O10P2 + Gamma glutamyl cadaverine synthase + H+ + Phosphate  (cytosol)
   Genes: PP_2178 or PP_3148 or PP_4399 or PP_4547 or PP_5183 or PP_5184 or PP_5299

14. Gamma glutamyl cadaverine oxidase
   Gamma glutamyl cadaverine synthase + H2O + O2 -> Gamma glutamyl delta Aminopentanal + Hydrogen peroxide + Ammonium  (cytosol)
   Genes: PP_2448 or PP_3146 or PP_4020 or PP_4548 or PP_5273

15. Gamma glutamyl delta aminovalerate dehydrogenase
   Gamma glutamyl delta Aminopentanal + H2O + NAD+ <-> Gamma glutamyl gamma delta Aminovalerate acid + 2 H+ + NADH  (cytosol)
   Genes: PP_5278

16. Gamma glutamyl diaminopropane synthase
   1 3 Diaminopropane C3H12N2 + ATP C10H12N5O13P3 + L-Glutamate -> ADP C10H12N5O10P2 + Gamma glutamyl diaminopropane + H+ + Phosphate  (cytosol)
   Genes: PP_2178 or PP_3148 or PP_4399 or PP_4547 or PP_5183 or PP_5184 or PP_5299

17. Gamma glutamyl diaminopropane oxidase
   Gamma glutamyl diaminopropane + H2O + O2 -> Gamma glutamyl beta Aminopropion aldehyde + Hydrogen peroxide + Ammonium  (cytosol)
   Genes: PP_4548

18. Gamma glutamyl beta aminopropionate dehydrogenase
   Gamma glutamyl beta Aminopropion aldehyde + H2O + NAD+ <-> Gamma glutamyl gamma beta Aminopropionate + 2 H+ + NADH  (cytosol)
   Genes: PP_5278

19. Gamma glutamyl beta aminopropionic acid hydrolase
   Gamma glutamyl gamma beta Aminopropionate + H2O -> Beta-Alanine + L-Glutamate  (cytosol)
   Genes: PP_1842 or PP_2179 or PP_3598 or PP_5298

20. Gamma glutamyl spermidine synthase
   ATP C10H12N5O13P3 + L-Glutamate + Spermidine -> ADP C10H12N5O10P2 + Gamma glutamyl spermidine + H+ + Phosphate  (cytosol)
   Genes: PP_3148

21. Gamma glutamyl spermidine oxidase
   Gamma glutamyl spermidine + H2O + O2 -> 1 3 Diaminopropane C3H12N2 + Gamma-glutamyl-gamma-butyraldehyde + Hydrogen peroxide  (cytosol)
   Genes: PP_2448 or PP_3146 or PP_4020 or PP_4548 or PP_5273

22. Gamma glutamyl gamma aminobutyric acid dehydrogenase
   Gamma-glutamyl-gamma-butyraldehyde + H2O + NAD+ <-> Gamma-glutamyl-gamma aminobutyric acid + 2 H+ + NADH  (cytosol)
   Genes: PP_5278

Subsystem: Alternate Carbon and Nitrogen source, Amines and Polyamines Metabolism